# Cardiolipin Biosynthesis CL(18:1(11Z)/22:6(4Z,7Z,10Z,13Z,16Z,19Z)/18:1(9Z)/18:0) (SMP0028855, PW029732)

Organism: Homo sapiens
Category: Metabolic

## Description
Cardiolipin (CL) is an important component of the inner mitochondrial membrane where it constitutes about 20% of the total lipid composition. It is essential for the optimal function of numerous enzymes that are involved in mitochondrial energy metabolism. (Wikipedia) Cardiolipin biosynthesis occurs mainly in the mitochondria, but there also exists an alternative synthesis route for CDP-diacylglycerol that takes place in the endoplasmic reticulum. This second route may supplement this pathway. All membrane-localized enzymes are coloured dark green in the image. First, dihydroxyacetone phosphate (or glycerone phosphate) from glycolysis is used by the cytosolic enzyme glycerol-3-phosphate dehydrogenase [NAD(+)] to synthesize sn-glycerol 3-phosphate. Second, the mitochondrial outer membrane enzyme glycerol-3-phosphate acyltransferase esterifies an acyl-group to the sn-1 position of sn-glycerol 3-phosphate to form 1-acyl-sn-glycerol 3-phosphate (lysophosphatidic acid or LPA). Third, the enzyme 1-acyl-sn-glycerol-3-phosphate acyltransferase converts LPA into phosphatidic acid (PA or 1,2-diacyl-sn-glycerol 3-phosphate) by esterifying an acyl-group to the sn-2 position of the glycerol backbone. PA is then transferred to the inner mitochondrial membrane to continue cardiolipin synthesis. Fourth, magnesium-dependent phosphatidate cytidylyltransferase catalyzes the conversion of PA into CDP-diacylglycerol. Fifth, CDP-diacylglycerol--glycerol-3-phosphate 3-phosphatidyltransferase synthesizes phosphatidylglycerophosphate (PGP). Sixth, phosphatidylglycerophosphatase and protein-tyrosine phosphatase dephosphorylates PGP to form phosphatidylglycerol (PG). Last, cardiolipin synthase catalyzes the synthesis of cardiolipin by transferring a phosphatidyl group from a second CDP-diacylglycerol to PG. It requires a divalent metal cation cofactor.

## Proteins
Phosphatidate cytidylyltransferase 2 (CDS2, O95674); Cardiolipin synthase (CRLS1, Q9UJA2); CDP-diacylglycerol--glycerol-3-phosphate 3-phosphatidyltransferase, mitochondrial (PGS1, Q32NB8); Glycerol-3-phosphate acyltransferase 1, mitochondrial (GPAM, Q9HCL2); Glycerol-3-phosphate dehydrogenase [NAD(+)], cytoplasmic (GPD1, P21695); Phosphatidylglycerophosphatase and protein-tyrosine phosphatase 1 (PTPMT1, Q8WUK0); 1-acyl-sn-glycerol-3-phosphate acyltransferase epsilon (AGPAT5, Q9NUQ2)

## Metabolites
CDP-DG(18:1(11Z)/22:6(4Z,7Z,10Z,13Z,16Z,19Z)); CDP-DG(18:1(9Z)/18:0); CL(18:1(11Z)/22:6(4Z,7Z,10Z,13Z,16Z,19Z)/18:1(9Z)/18:0); Coenzyme A; Cytidine monophosphate; Cytidine triphosphate; Dihydroxyacetone phosphate; Docosahexaenoyl-CoA; Glycerol 3-phosphate; Hydrogen Ion; LPA(18:1(11Z)/0:0); NAD; NADH; PA(18:1(11Z)/22:6(4Z,7Z,10Z,13Z,16Z,19Z)); PG(18:1(11Z)/22:6(4Z,7Z,10Z,13Z,16Z,19Z)); PGP(18:1(11Z)/22:6(4Z,7Z,10Z,13Z,16Z,19Z)); Phosphate; Pyrophosphate; Water; cis-Vaccenoyl-CoA

## Reactions
1. NADH + Dihydroxyacetone phosphate + Hydrogen Ion => NAD + Glycerol 3-phosphate; catalyst: Glycerol-3-phosphate dehydrogenase [NAD(+)], cytoplasmic (GPD1)
2. Glycerol 3-phosphate + cis-Vaccenoyl-CoA => Coenzyme A + LPA(18:1(11Z)/0:0); catalyst: Glycerol-3-phosphate acyltransferase 1, mitochondrial (GPAM)
3. Docosahexaenoyl-CoA + LPA(18:1(11Z)/0:0) => Coenzyme A + PA(18:1(11Z)/22:6(4Z,7Z,10Z,13Z,16Z,19Z)); catalyst: 1-acyl-sn-glycerol-3-phosphate acyltransferase epsilon (AGPAT5)
4. Cytidine triphosphate + PA(18:1(11Z)/22:6(4Z,7Z,10Z,13Z,16Z,19Z)) => CDP-DG(18:1(11Z)/22:6(4Z,7Z,10Z,13Z,16Z,19Z)) + Pyrophosphate; catalyst: Phosphatidate cytidylyltransferase 2 (CDS2); EC 2.7.7.41
5. CDP-DG(18:1(11Z)/22:6(4Z,7Z,10Z,13Z,16Z,19Z)) + Glycerol 3-phosphate => Cytidine monophosphate + PGP(18:1(11Z)/22:6(4Z,7Z,10Z,13Z,16Z,19Z)); catalyst: CDP-diacylglycerol--glycerol-3-phosphate 3-phosphatidyltransferase, mitochondrial (PGS1); EC 2.7.8.5
6. Water + PGP(18:1(11Z)/22:6(4Z,7Z,10Z,13Z,16Z,19Z)) => Phosphate + PG(18:1(11Z)/22:6(4Z,7Z,10Z,13Z,16Z,19Z)); catalyst: Phosphatidylglycerophosphatase and protein-tyrosine phosphatase 1 (PTPMT1)
7. CDP-DG(18:1(9Z)/18:0) + PG(18:1(11Z)/22:6(4Z,7Z,10Z,13Z,16Z,19Z)) => Cytidine monophosphate + CL(18:1(11Z)/22:6(4Z,7Z,10Z,13Z,16Z,19Z)/18:1(9Z)/18:0); catalyst: Cardiolipin synthase (CRLS1)

## Linked pathways
Glycolysis via Dihydroxyacetone phosphate

## References
PMID 16678169, PMID 21173190, PMID 22409430, PMID 18238778, PMID 16460752, PMID 24549054, PMID 7772607, PMID 14702039, PMID 17974005